One subsystem of ViNE_precursor (diCenzo-GC/ViNE_Reconstruction), a genome-scale metabolic model of an organism or community that the file does not name: 7 reactions and 28 genes.

1. 4-hydroxyphenylpyruvate dioxygenase
   Leave_OXYGEN-MOLECULE + Leave_P-HYDROXY-PHENYLPYRUVATE -> Leave_CARBON-DIOXIDE + Leave_HOMOGENTISATE  (C)
   Genes: Leave_MtrunA17Chr1g0155231 or Leave_MtrunA17Chr5g0442781 or Leave_MtrunA17Chr5g0442841 or Leave_MtrunA17Chr5g0442801

2. 4-hydroxyphenylpyruvate dioxygenase
   Root_OXYGEN-MOLECULE + Root_P-HYDROXY-PHENYLPYRUVATE -> Root_CARBON-DIOXIDE + Root_HOMOGENTISATE  (C)
   Genes: Root_MtrunA17Chr1g0155231 or Root_MtrunA17Chr5g0442781 or Root_MtrunA17Chr5g0442841 or Root_MtrunA17Chr5g0442801

3. 4-hydroxyphenylpyruvate dioxygenase
   NoduleI_OXYGEN-MOLECULE + NoduleI_P-HYDROXY-PHENYLPYRUVATE -> NoduleI_CARBON-DIOXIDE + NoduleI_HOMOGENTISATE  (C)
   Genes: NoduleI_MtrunA17Chr1g0155231 or NoduleI_MtrunA17Chr5g0442781 or NoduleI_MtrunA17Chr5g0442841 or NoduleI_MtrunA17Chr5g0442801

4. 4-hydroxyphenylpyruvate dioxygenase
   NoduleIId_OXYGEN-MOLECULE + NoduleIId_P-HYDROXY-PHENYLPYRUVATE -> NoduleIId_CARBON-DIOXIDE + NoduleIId_HOMOGENTISATE  (C)
   Genes: NoduleIId_MtrunA17Chr1g0155231 or NoduleIId_MtrunA17Chr5g0442781 or NoduleIId_MtrunA17Chr5g0442841 or NoduleIId_MtrunA17Chr5g0442801

5. 4-hydroxyphenylpyruvate dioxygenase
   NoduleIIp_OXYGEN-MOLECULE + NoduleIIp_P-HYDROXY-PHENYLPYRUVATE -> NoduleIIp_CARBON-DIOXIDE + NoduleIIp_HOMOGENTISATE  (C)
   Genes: NoduleIIp_MtrunA17Chr1g0155231 or NoduleIIp_MtrunA17Chr5g0442781 or NoduleIIp_MtrunA17Chr5g0442841 or NoduleIIp_MtrunA17Chr5g0442801

6. 4-hydroxyphenylpyruvate dioxygenase
   NoduleIZ_OXYGEN-MOLECULE + NoduleIZ_P-HYDROXY-PHENYLPYRUVATE -> NoduleIZ_CARBON-DIOXIDE + NoduleIZ_HOMOGENTISATE  (C)
   Genes: NoduleIZ_MtrunA17Chr1g0155231 or NoduleIZ_MtrunA17Chr5g0442781 or NoduleIZ_MtrunA17Chr5g0442841 or NoduleIZ_MtrunA17Chr5g0442801

7. 4-hydroxyphenylpyruvate dioxygenase
   NoduleIII_OXYGEN-MOLECULE + NoduleIII_P-HYDROXY-PHENYLPYRUVATE -> NoduleIII_CARBON-DIOXIDE + NoduleIII_HOMOGENTISATE  (C)
   Genes: NoduleIII_MtrunA17Chr1g0155231 or NoduleIII_MtrunA17Chr5g0442781 or NoduleIII_MtrunA17Chr5g0442841 or NoduleIII_MtrunA17Chr5g0442801

Subsystem: vitamin E biosynthesis